Lipopolysaccharide biosynthesis in Campylobacter fetus subsp. fetus 82-40
Subsystem of 360106.6 (emmamglass/PATHGENN), a genome-scale metabolic model of Campylobacter fetus subsp. fetus 82-40. It holds 19 reactions and 18 genes.
The model file names no subsystems; reactions are grouped by the subsystem or pathway that their identifiers have in BiGG, VMH, KEGG or MetaCyc, so a group may be only a fragment of its pathway.
The model names genes by KEGG entries, such as cff:CFF8240_1337. These are probably homologs, not this organism's own genes.

1. 2-Dehydro-3-deoxy-D-octonate-8-phosphate, EC 2.5.1.55, 4.1.2.16
   Phosphoenolpyruvate + D-Arabinose5-phosphate + H2O => 3-Deoxy-D-manno-octulosonate8-phosphate + Phosphate  (cytosol)
   Genes: cff:CFF8240_1337

2. 3-Deoxy-Manno-Octulosonate-8-Phosphatase, EC 3.1.3.45
   H2O + 3-Deoxy-D-manno-octulosonate8-phosphate => Phosphate + KDO  (cytosol)
   Genes: cff:CFF8240_1188

3. CTP:3-deoxy-D-manno-octulosonate cytidylyltransferase, EC 2.7.7.38
   KDO + CTP => CMP-KDO + PPi + H+  (cytosol)
   Genes: cff:CFF8240_1083

4. Cmp-3-Deoxy-D-Manno-Oct-2-Ulosonate:(Kdo)-Lipid Iva 3-Deoxy-D-Manno-Oct-2-Ulosonate Transferase, EC 2.4.99.13
   KDO-lipid IV(A) + CMP-KDO <=> kdo2-lipid iva + CMP + H+  (cytosol)
   Genes: cfz:CSG_9510 or hor:Hore_18890 or hhl:Halha_2401 or gdj:Gdia_3122

5. LAUROYLACYLTRAN-RXN, EC 2.3.1.-, 2.3.1.241
   Dodecanoyl-ACP + kdo2-lipid iva <=> Lauroyl-KDO2-lipid IV(A) + ACP  (cytosol)
   Genes: cff:CFF8240_1400

6. (3R)-3-Hydroxymyristoyl-[Acyl-Carrier Protein]:Udp-3-O-[(3R)-3-Hydroxymyristoyl]-Alpha-D-Glucosamine N-Acetyltransferase, EC 2.3.1.191
   UDP-2,3-bis(3-hydroxytetradecanoyl)glucosamine + ACP <=> HMA + UDP-3-O-(beta-hydroxymyristoyl)-D-glucosamine  (cytosol)
   Genes: cff:CFF8240_0818

7. LpxC deacetylase, EC 3.5.1.108
   UDP-3-O-(beta-hydroxymyristoyl)-N-acetylglucosamine + H2O <=> UDP-3-O-(beta-hydroxymyristoyl)-D-glucosamine + Acetate  (cytosol)
   Genes: cff:CFF8240_1497

8. (R)-3-Hydroxytetradecanoly-[Acyl-Carrier-Protein]:Udp-N-Acetyl-Glucosamine 3-O-(3-Hydroxytetradecanoyl)Transferase, EC 2.3.1.129
   UDP-N-acetylglucosamine + H+ + HMA <=> UDP-3-O-(beta-hydroxymyristoyl)-N-acetylglucosamine + ACP  (cytosol)
   Genes: cff:CFF8240_0315

9. Cmp-3-Deoxy-D-Manno-Oct-2-Ulosonate:Lipid Iva 3-Deoxy-D-Manno-Oct-2-Ulosonate Transferase, EC 2.4.99.12
   Lipid IV(A) + CMP-KDO <=> KDO-lipid IV(A) + CMP + H+  (cytosol)
   Genes: cfz:CSG_9510 or hor:Hore_18890 or hhl:Halha_2401 or gdj:Gdia_3122

10. sedoheptulose 7-phosphate isomerase, EC 5.3.1.28
   Sedoheptulose7-phosphate <=> D-Glycero-D-manno-heptose7-phosphate  (cytosol)
   Genes: cff:CFF8240_1410

11. D-glycero-D-manno-heptose 7-phosphate kinase, EC 2.7.1.167
   ATP + D-Glycero-D-manno-heptose7-phosphate <=> ADP + H+ + D-Glycero-D-manno-heptose1-7-bisphosphate  (cytosol)
   Genes: cff:CFF8240_1413

12. D-Glycero-Beta-D-Manno-Heptose 1,7-Bisphosphate 7-Phosphohydrolase, EC 3.1.3.82
   D-Glycero-D-manno-heptose1-7-bisphosphate + H2O <=> D-Glycero-D-manno-heptose1-phosphate + Phosphate  (cytosol)
   Genes: cff:CFF8240_1415

13. D-glycero-D-manno-hepose 1-phosphate adenyltransferase, EC 2.7.7.70
   ATP + D-Glycero-D-manno-heptose1-phosphate => PPi + ADP-D-glycero-D-manno-heptose  (cytosol)
   Genes: cff:CFF8240_1413

14. ADP-D-glycero-D-manno-heptose 6-epimerase, EC 5.1.3.20
   ADP-D-glycero-D-manno-heptose <=> ADP-L-glycero-D-manno-heptose  (cytosol)
   Genes: cff:CFF8240_1414

15. D-glycero-alpha-D-manno-heptose 7-phosphate aldose-ketose-isomerase, EC 5.3.1.28
   Sedoheptulose7-phosphate <=> (5R)-5-[(1R)-1-hydroxy-2-(phosphonatooxy)ethyl]-alpha-D-lyxopyranose  (cytosol)
   Genes: cff:CFF8240_1410

16. Udp-2,3-Diacylglucosamine Pyrophosphatase, EC 3.6.1.54
   H2O + UDP-2,3-bis(3-hydroxytetradecanoyl)glucosamine => 2 H+ + UMP + Lipid X  (cytosol)
   Genes: cff:CFF8240_0329

17. Udp-2,3-Bis(3-Hydroxytetradecanoyl)Glucosamine:2,3-Bis-(3-Hydroxytetradecanoyl)-Alpha-D-Glucosaminyl-1-Phosphate 2,3-Bis(3-Hydroxytetradecanoyl)-Glucosaminyltransferase, EC 2.4.1.182
   UDP-2,3-bis(3-hydroxytetradecanoyl)glucosamine + Lipid X <=> Lipid A disaccharide + UDP  (cytosol)
   Genes: cff:CFF8240_0326

18. Lipid-A 4'-Kinase, EC 2.7.1.130
   ATP + Lipid A disaccharide <=> ADP + H+ + Lipid IV(A)  (cytosol)
   Genes: cff:CFF8240_1080

19. D-Glycero-Alpha-D-Manno-Heptose 1,7-Bisphosphate 7-Phosphohydrolase, EC 3.1.3.83
   (5R)-5-[(1R)-1-hydroxy-2-(phosphonatooxy)ethyl]-1-O-phosphonato-alpha-D-lyxopyranose + H2O <=> 1-O-phosphonato-D-glycero-alpha-D-manno-heptopyranose + Phosphate  (cytosol)
   Genes: cff:CFF8240_1415